Transport, periplasmatic in Salmonella enterica subsp enterica serovar Montevideo str 414877 (part 5 of 6)
Subsystem of AGORA2 Salmonella enterica subsp enterica serovar Montevideo str 414877, a genome-scale metabolic model of Salmonella enterica subsp enterica serovar Montevideo str 414877, version 2.01. It holds 1077 reactions.

- ATP [cytosol] + H2O [cytosol] + Mn2+ [periplasm] => ADP [cytosol] + H+ [cytosol] + Mn2+ [cytosol] + phosphate [cytosol]. manganese transport via ABC system, periplasmatic, no gene assigned.
- H+ [periplasm] + Mn2+ [periplasm] => H+ [cytosol] + Mn2+ [cytosol]. manganese transport in via proton symport, periplasmatic, no gene assigned.
- D-Mannitol [extracellular space] <=> D-Mannitol [periplasm]. D-Mannitol diffusion extracellular to periplasm, no gene assigned.
- D-Mannitol [periplasm] + Phosphoenolpyruvate [cytosol] => D-Mannitol 1-phosphate [cytosol] + Pyruvate [cytosol]. mannitol transport via PEP:Pyr PTS, periplasmatic, no gene assigned.
- Morphine 3-Glucuronide [extracellular space] <=> Morphine 3-Glucuronide [periplasm]. Morphine 3-Glucuronide diffusion extracellular to periplasm, no gene assigned.
- H+ [periplasm] + Morphine 3-Glucuronide [periplasm] => H+ [cytosol] + Morphine 3-Glucuronide [cytosol]. Glucuronate transport in via proton symport Morphine 3-Glucuronide, periplasmatic, no gene assigned.
- Morphine 6-Glucuronide [extracellular space] <=> Morphine 6-Glucuronide [periplasm]. Morphine 6-Glucuronide diffusion extracellular to periplasm, no gene assigned.
- H+ [periplasm] + Morphine 6-Glucuronide [periplasm] => H+ [cytosol] + Morphine 6-Glucuronide [cytosol]. Glucuronate transport in via proton symport Morphine 6-Glucuronide, periplasmatic, no gene assigned.
- Morphine [cytosol] => Morphine [periplasm]. beta-glucuronidase reaction product export Morphine, periplasmatic, no gene assigned.
- Morphine [extracellular space] <=> Morphine [periplasm]. Morphine diffusion extracellular to periplasm, no gene assigned.
- Metronidazole Beta-D-Glucuronide [extracellular space] <=> Metronidazole Beta-D-Glucuronide [periplasm]. Metronidazole Beta-D-Glucuronide diffusion extracellular to periplasm, no gene assigned.
- H+ [periplasm] + Metronidazole Beta-D-Glucuronide [periplasm] => H+ [cytosol] + Metronidazole Beta-D-Glucuronide [cytosol]. Glucuronate transport in via proton symport Metronidazole Beta-D-Glucuronide, periplasmatic, no gene assigned.
- Metronidazole [cytosol] => Metronidazole [periplasm]. beta-glucuronidase reaction product export Metronidazole, periplasmatic, no gene assigned.
- Metronidazole [extracellular space] <=> Metronidazole [periplasm]. Metronidazole diffusion extracellular to periplasm, no gene assigned.
- Sodium [extracellular space] <=> Sodium [periplasm]. Sodium diffusion extracellular to periplasm, no gene assigned.
- H+ [periplasm] + Sodium [cytosol] => H+ [cytosol] + Sodium [periplasm]. sodium transport out via proton antiport, periplasmatic, no gene assigned.
- Nitrosochloramphenicol [extracellular space] <=> Nitrosochloramphenicol [periplasm]. Nitrosochloramphenicol diffusion extracellular to periplasm, no gene assigned.
- Ammonium [periplasm] <=> Ammonium [cytosol]. Transport of Ammonium ion, periplasmatic, no gene assigned.
- Ammonium [extracellular space] <=> Ammonium [periplasm]. Ammonium diffusion extracellular to periplasm, no gene assigned.
- nickel [extracellular space] <=> nickel [periplasm]. nickel diffusion extracellular to periplasm, no gene assigned.
- ATP [cytosol] + H2O [cytosol] + nickel [periplasm] => ADP [cytosol] + H+ [cytosol] + nickel [cytosol] + phosphate [cytosol]. nickel transport via ABC system, periplasmatic, no gene assigned.
- NMN [extracellular space] <=> NMN [periplasm]. NMN diffusion extracellular to periplasm, no gene assigned.
- NMN [periplasm] => NMN [cytosol]. NMN permease, periplasmatic, no gene assigned.
- Nitrite [extracellular space] <=> Nitrite [periplasm]. Nitrite diffusion extracellular to periplasm, no gene assigned.
- H+ [periplasm] + Nitrite [periplasm] => H+ [cytosol] + Nitrite [cytosol]. nitrite transport in via proton symport, irreversible, periplasmatic, no gene assigned.
- Nitrite [cytosol] + Nitrate [periplasm] => Nitrite [periplasm] + Nitrate [cytosol]. nitrate transport in via nitrite antiport, periplasmatic, no gene assigned.
- Nitrate [extracellular space] <=> Nitrate [periplasm]. Nitrate diffusion extracellular to periplasm, no gene assigned.
- H+ [periplasm] + Nitrate [periplasm] => H+ [cytosol] + Nitrate [cytosol]. nitrate transport in via proton symport, periplasmatic, no gene assigned.
- Nisoldipine (M5) Glucuronide [extracellular space] <=> Nisoldipine (M5) Glucuronide [periplasm]. Nisoldipine (M5) Glucuronide diffusion extracellular to periplasm, no gene assigned.
- H+ [periplasm] + Nisoldipine (M5) Glucuronide [periplasm] => H+ [cytosol] + Nisoldipine (M5) Glucuronide [cytosol]. Glucuronate transport in via proton symport Nisoldipine (M5) Glucuronide, periplasmatic, no gene assigned.
- Nisoldipine (M5) [cytosol] => Nisoldipine (M5) [periplasm]. beta-glucuronidase reaction product export Nisoldipine (M5), periplasmatic, no gene assigned.
- Nisoldipine (M5) [extracellular space] <=> Nisoldipine (M5) [periplasm]. Nisoldipine (M5) diffusion extracellular to periplasm, no gene assigned.
- Norverapamil Glucuronide [extracellular space] <=> Norverapamil Glucuronide [periplasm]. Norverapamil Glucuronide diffusion extracellular to periplasm, no gene assigned.
- H+ [periplasm] + Norverapamil Glucuronide [periplasm] => H+ [cytosol] + Norverapamil Glucuronide [cytosol]. Glucuronate transport in via proton symport Norverapamil Glucuronide, periplasmatic, no gene assigned.
- Norverapamil [extracellular space] <=> Norverapamil [periplasm]. Norverapamil diffusion extracellular to periplasm, no gene assigned.
- Nitrazepam, Benzalin, Neozepam [extracellular space] <=> Nitrazepam, Benzalin, Neozepam [periplasm]. Nitrazepam, Benzalin, Neozepam diffusion extracellular to periplasm, no gene assigned.
- N-Hydroxylated Phenacetin Glucuronide [extracellular space] <=> N-Hydroxylated Phenacetin Glucuronide [periplasm]. N-Hydroxylated Phenacetin Glucuronide diffusion extracellular to periplasm, no gene assigned.
- N-Hydroxylated Phenacetin Glucuronide [periplasm] + H+ [periplasm] => N-Hydroxylated Phenacetin Glucuronide [cytosol] + H+ [cytosol]. Glucuronate transport in via proton symport N-Hydroxylated Phenacetin Glucuronide, periplasmatic, no gene assigned.
- N-Hydroxylated Phenacetin [cytosol] => N-Hydroxylated Phenacetin [periplasm]. beta-glucuronidase reaction product export N-Hydroxylated Phenacetin, periplasmatic, no gene assigned.
- N-Hydroxylated Phenacetin [extracellular space] <=> N-Hydroxylated Phenacetin [periplasm]. N-Hydroxylated Phenacetin diffusion extracellular to periplasm, no gene assigned.
- O2 [periplasm] => O2 [cytosol]. O2 transport in via diffusion, periplasmatic, no gene assigned.
- O2 [extracellular space] <=> O2 [periplasm]. O2 diffusion extracellular to periplasm, no gene assigned.
- Oxaloacetate [extracellular space] <=> Oxaloacetate [periplasm]. Oxaloacetate diffusion extracellular to periplasm (EC 5.3.2.2), no gene assigned.
- H+ [periplasm] + Oxaloacetate [periplasm] <=> H+ [cytosol] + Oxaloacetate [cytosol]. Oxaloacetate transport in via proton symport reversible, periplasmatic, no gene assigned.
- octadecanoate (n-C18:0) [extracellular space] <=> octadecanoate (n-C18:0) [periplasm]. octadecanoate (n-C18:0) diffusion extracellular to periplasm, no gene assigned.
- H+ [periplasm] + octadecanoate (n-C18:0) [periplasm] => H+ [cytosol] + octadecanoate (n-C18:0) [cytosol]. Octadecanoate transport via proton symport, periplasmatic, no gene assigned.
- O-Desmethylepigalantamine Glucuronide [extracellular space] <=> O-Desmethylepigalantamine Glucuronide [periplasm]. O-Desmethylepigalantamine Glucuronide diffusion extracellular to periplasm, no gene assigned.
- H+ [periplasm] + O-Desmethylepigalantamine Glucuronide [periplasm] => H+ [cytosol] + O-Desmethylepigalantamine Glucuronide [cytosol]. Glucuronate transport in via proton symport O-Desmethylepigalantamine Glucuronide, periplasmatic, no gene assigned.
- O-Desmethylepigalantamine [cytosol] => O-Desmethylepigalantamine [periplasm]. beta-glucuronidase reaction product export O-Desmethylepigalantamine, periplasmatic, no gene assigned.
- O-Desmethylepigalantamine [extracellular space] <=> O-Desmethylepigalantamine [periplasm]. O-Desmethylepigalantamine diffusion extracellular to periplasm, no gene assigned.
- O-Desmethylgalantamine Glucuronide [extracellular space] <=> O-Desmethylgalantamine Glucuronide [periplasm]. O-Desmethylgalantamine Glucuronide diffusion extracellular to periplasm, no gene assigned.
- H+ [periplasm] + O-Desmethylgalantamine Glucuronide [periplasm] => H+ [cytosol] + O-Desmethylgalantamine Glucuronide [cytosol]. Glucuronate transport in via proton symport O-Desmethylgalantamine Glucuronide, periplasmatic, no gene assigned.
- O-Desmethylgalantamine [cytosol] => O-Desmethylgalantamine [periplasm]. beta-glucuronidase reaction product export O-Desmethylgalantamine, periplasmatic, no gene assigned.
- O-Desmethylgalantamine [extracellular space] <=> O-Desmethylgalantamine [periplasm]. O-Desmethylgalantamine diffusion extracellular to periplasm, no gene assigned.
- Etravarine Monohydroxylated Glucuronide (M7) [extracellular space] <=> Etravarine Monohydroxylated Glucuronide (M7) [periplasm]. Etravarine Monohydroxylated Glucuronide (M7) diffusion extracellular to periplasm, no gene assigned.
- H+ [periplasm] + Etravarine Monohydroxylated Glucuronide (M7) [periplasm] => H+ [cytosol] + Etravarine Monohydroxylated Glucuronide (M7) [cytosol]. Glucuronate transport in via proton symport Etravarine Monohydroxylated Glucuronide (M7), periplasmatic, no gene assigned.
- Etravarine Monohydroxylated (M1, M2, M3) [cytosol] => Etravarine Monohydroxylated (M1, M2, M3) [periplasm]. beta-glucuronidase reaction product export Etravarine Monohydroxylated (M1  M2  M3), periplasmatic, no gene assigned.
- Etravarine Monohydroxylated (M1, M2, M3) [extracellular space] <=> Etravarine Monohydroxylated (M1, M2, M3) [periplasm]. Etravarine Monohydroxylated (M1, M2, M3) diffusion extracellular to periplasm, no gene assigned.
- Phenobarbital O-Glucuronide [extracellular space] <=> Phenobarbital O-Glucuronide [periplasm]. Phenobarbital O-Glucuronide diffusion extracellular to periplasm, no gene assigned.
- H+ [periplasm] + Phenobarbital O-Glucuronide [periplasm] => H+ [cytosol] + Phenobarbital O-Glucuronide [cytosol]. Glucuronate transport in via proton symport Phenobarbital O-Glucuronide, periplasmatic, no gene assigned.
- P-Hydroxyphenobarbital [cytosol] => P-Hydroxyphenobarbital [periplasm]. beta-glucuronidase reaction product export P-Hydroxyphenobarbital, periplasmatic, no gene assigned.
- P-Hydroxyphenobarbital [extracellular space] <=> P-Hydroxyphenobarbital [periplasm]. P-Hydroxyphenobarbital diffusion extracellular to periplasm, no gene assigned.
- oxalate(2-) [cytosol] => oxalate(2-) [periplasm]. Oxalate secretion by diffusion, periplasmatic, no gene assigned.
- oxalate(2-) [extracellular space] <=> oxalate(2-) [periplasm]. oxalate(2-) diffusion extracellular to periplasm, no gene assigned.
- Lead [extracellular space] <=> Lead [periplasm]. Lead diffusion extracellular to periplasm, no gene assigned.
- ATP [cytosol] + H2O [cytosol] + Lead [cytosol] => ADP [cytosol] + H+ [cytosol] + Lead [periplasm] + phosphate [cytosol]. Lead (Pb+2) ABC transporter, periplasmatic, no gene assigned.
- p-Cresol [extracellular space] <=> p-Cresol [periplasm]. p-Cresol diffusion extracellular to periplasm, no gene assigned.
- H+ [periplasm] + p-Cresol [periplasm] <=> H+ [cytosol] + p-Cresol [cytosol]. p-cresol transport via proton symport, periplasmatic, no gene assigned.
- Protoheme [extracellular space] <=> Protoheme [periplasm]. Protoheme diffusion extracellular to periplasm, no gene assigned.
- ATP [cytosol] + H2O [cytosol] + Protoheme [periplasm] => ADP [cytosol] + H+ [cytosol] + Protoheme [cytosol] + phosphate [cytosol]. Heme transport via ABC system, periplasmatic, no gene assigned.
- L-phenylalanine [extracellular space] <=> L-phenylalanine [periplasm]. L-phenylalanine diffusion extracellular to periplasm, no gene assigned.
- H+ [periplasm] + L-phenylalanine [periplasm] => H+ [cytosol] + L-phenylalanine [cytosol]. L-phenylalanine transport via proton symport, periplasmatic, no gene assigned.
- L-phenylalanine [periplasm] <=> L-phenylalanine [cytosol]. Transport of L-Phenylalanine  via Diffusion, periplasmatic, no gene assigned.
- 3-(3-Hydroxyphenyl)Propionate Glucuronide [extracellular space] <=> 3-(3-Hydroxyphenyl)Propionate Glucuronide [periplasm]. 3-(3-Hydroxyphenyl)Propionate Glucuronide diffusion extracellular to periplasm, no gene assigned.
- H+ [periplasm] + 3-(3-Hydroxyphenyl)Propionate Glucuronide [periplasm] => H+ [cytosol] + 3-(3-Hydroxyphenyl)Propionate Glucuronide [cytosol]. Glucuronate transport in via proton symport 3-(3-Hydroxyphenyl)Propionate Glucuronide, periplasmatic, no gene assigned.
- p-hydroxyphenylpropionic acid [cytosol] => p-hydroxyphenylpropionic acid [periplasm]. beta-glucuronidase reaction product export 3-(3-hydroxyphenyl)propionate, periplasmatic, no gene assigned.
- p-hydroxyphenylpropionic acid [extracellular space] <=> p-hydroxyphenylpropionic acid [periplasm]. p-hydroxyphenylpropionic acid diffusion extracellular to periplasm, no gene assigned.
- Phenacetin Glucuronide [extracellular space] <=> Phenacetin Glucuronide [periplasm]. Phenacetin Glucuronide diffusion extracellular to periplasm, no gene assigned.
- H+ [periplasm] + Phenacetin Glucuronide [periplasm] => H+ [cytosol] + Phenacetin Glucuronide [cytosol]. Glucuronate transport in via proton symport Phenacetin Glucuronide, periplasmatic, no gene assigned.
- Pimelate [extracellular space] <=> Pimelate [periplasm]. Pimelate diffusion extracellular to periplasm, no gene assigned.
- Pimelate [periplasm] <=> Pimelate [cytosol]. pimelate transport via diffusion, reversible, periplasmatic, no gene assigned.
- ATP [cytosol] + H2O [cytosol] + phosphate [periplasm] => ADP [cytosol] + H+ [cytosol] + 2 phosphate [cytosol]. phosphate transport via ABC system, periplasmatic, no gene assigned.
- H+ [periplasm] + phosphate [periplasm] => H+ [cytosol] + phosphate [cytosol]. PIt6b irreversible, periplasmatic, no gene assigned.
- 3 Sodium [periplasm] + phosphate [periplasm] => 3 Sodium [cytosol] + phosphate [cytosol]. PIt7ir, periplasmatic, no gene assigned.
- phosphate [extracellular space] <=> phosphate [periplasm]. hydrogenphosphate diffusion extracellular to periplasm, no gene assigned.
- (R)-Pantothenate [extracellular space] <=> (R)-Pantothenate [periplasm]. (R)-Pantothenate diffusion extracellular to periplasm, no gene assigned.
- Sodium [periplasm] + (R)-Pantothenate [periplasm] => Sodium [cytosol] + (R)-Pantothenate [cytosol]. Pantothenate sodium symporter, periplasmatic, no gene assigned.
- H+ [cytosol] + Propionate [cytosol] <=> H+ [periplasm] + Propionate [periplasm]. Propionate transport via proton symport reversible, periplasmatic, no gene assigned.
- Propionate [extracellular space] <=> Propionate [periplasm]. propionate diffusion extracellular to periplasm, no gene assigned.
- Diphosphate [cytosol] => Diphosphate [periplasm]. Diphosphate exporter, periplasmatic, no gene assigned.
- Diphosphate [extracellular space] <=> Diphosphate [periplasm]. Diphosphate diffusion extracellular to periplasm, no gene assigned.
- Phenylpropanoate [extracellular space] <=> Phenylpropanoate [periplasm]. Phenylpropanoate diffusion extracellular to periplasm, no gene assigned.
- H+ [periplasm] + Phenylpropanoate [periplasm] <=> H+ [cytosol] + Phenylpropanoate [cytosol]. 3-phenylpropionate transport via proton symport, reversible, periplasmatic, no gene assigned.
- Probenecid Acyl Beta-D-Glucuronide [extracellular space] <=> Probenecid Acyl Beta-D-Glucuronide [periplasm]. Probenecid Acyl Beta-D-Glucuronide diffusion extracellular to periplasm, no gene assigned.
- H+ [periplasm] + Probenecid Acyl Beta-D-Glucuronide [periplasm] => H+ [cytosol] + Probenecid Acyl Beta-D-Glucuronide [cytosol]. Glucuronate transport in via proton symport Probenecid Acyl Beta-D-Glucuronide, periplasmatic, no gene assigned.
- Probenecid [cytosol] => Probenecid [periplasm]. beta-glucuronidase reaction product export Probenecid, periplasmatic, no gene assigned.
- Probenecid [extracellular space] <=> Probenecid [periplasm]. Probenecid diffusion extracellular to periplasm, no gene assigned.
- Prontosil Glucuronide [extracellular space] <=> Prontosil Glucuronide [periplasm]. Prontosil Glucuronide diffusion extracellular to periplasm, no gene assigned.
- H+ [periplasm] + Prontosil Glucuronide [periplasm] => H+ [cytosol] + Prontosil Glucuronide [cytosol]. Glucuronate transport in via proton symport Prontosil Glucuronide, periplasmatic, no gene assigned.
- Prontosil [cytosol] => Prontosil [periplasm]. beta-glucuronidase reaction product export Prontosil, periplasmatic, no gene assigned.
- Prontosil [extracellular space] <=> Prontosil [periplasm]. Prontosil diffusion extracellular to periplasm, no gene assigned.
- Propranolol Glucuronide [extracellular space] <=> Propranolol Glucuronide [periplasm]. Propranolol Glucuronide diffusion extracellular to periplasm, no gene assigned.
- H+ [periplasm] + Propranolol Glucuronide [periplasm] => H+ [cytosol] + Propranolol Glucuronide [cytosol]. Glucuronate transport in via proton symport Propranolol Glucuronide, periplasmatic, no gene assigned.
- Propranolol [cytosol] => Propranolol [periplasm]. beta-glucuronidase reaction product export Propranolol, periplasmatic, no gene assigned.
- Propranolol [extracellular space] <=> Propranolol [periplasm]. Propranolol diffusion extracellular to periplasm, no gene assigned.
- L-proline [extracellular space] <=> L-proline [periplasm]. L-proline diffusion extracellular to periplasm, no gene assigned.
- L-proline [periplasm] <=> L-proline [cytosol]. Transport of Proline via Pat4, periplasmatic, no gene assigned.
- ATP [cytosol] + H2O [cytosol] + L-proline [periplasm] => ADP [cytosol] + H+ [cytosol] + phosphate [cytosol] + L-proline [cytosol]. L-proline transport via ABC system, periplasmatic, no gene assigned.
- H+ [periplasm] + L-proline [periplasm] => H+ [cytosol] + L-proline [cytosol]. L proline transport in via proton symport, periplasmatic, no gene assigned.
- Sodium [periplasm] + L-proline [periplasm] => Sodium [cytosol] + L-proline [cytosol]. Na+/Proline-L Symporter, periplasmatic, no gene assigned.
- Paroxetine Mii Glucuronide [extracellular space] <=> Paroxetine Mii Glucuronide [periplasm]. Paroxetine Mii Glucuronide diffusion extracellular to periplasm, no gene assigned.
- H+ [periplasm] + Paroxetine Mii Glucuronide [periplasm] => H+ [cytosol] + Paroxetine Mii Glucuronide [cytosol]. Glucuronate transport in via proton symport Paroxetine Mii Glucuronide, periplasmatic, no gene assigned.
- Paroxetine Mii [cytosol] => Paroxetine Mii [periplasm]. beta-glucuronidase reaction product export Paroxetine Mii, periplasmatic, no gene assigned.
- Paroxetine Mii [extracellular space] <=> Paroxetine Mii [periplasm]. Paroxetine Mii diffusion extracellular to periplasm, no gene assigned.
- Paroxetine Mi Glucuronide [extracellular space] <=> Paroxetine Mi Glucuronide [periplasm]. Paroxetine Mi Glucuronide diffusion extracellular to periplasm, no gene assigned.
- H+ [periplasm] + Paroxetine Mi Glucuronide [periplasm] => H+ [cytosol] + Paroxetine Mi Glucuronide [cytosol]. Glucuronate transport in via proton symport Paroxetine Mi Glucuronide, periplasmatic, no gene assigned.
- Paroxetine Mi [cytosol] => Paroxetine Mi [periplasm]. beta-glucuronidase reaction product export Paroxetine Mi, periplasmatic, no gene assigned.
- Paroxetine Mi [extracellular space] <=> Paroxetine Mi [periplasm]. Paroxetine Mi diffusion extracellular to periplasm, no gene assigned.
- Putrescine [extracellular space] <=> Putrescine [periplasm]. Putrescine diffusion extracellular to periplasm, no gene assigned.
- ATP [cytosol] + H2O [cytosol] + Putrescine [periplasm] => ADP [cytosol] + H+ [cytosol] + phosphate [cytosol] + Putrescine [cytosol]. Putrescine-ABC transport, periplasmatic (EC 3.6.3.31), no gene assigned.
- H+ [periplasm] + Putrescine [periplasm] => H+ [cytosol] + Putrescine [cytosol]. putrescine transport in via proton symport, periplasmatic, no gene assigned.
- pitavastatin-glucuronide [extracellular space] <=> pitavastatin-glucuronide [periplasm]. pitavastatin-glucuronide diffusion extracellular to periplasm, no gene assigned.
- H+ [periplasm] + pitavastatin-glucuronide [periplasm] => H+ [cytosol] + pitavastatin-glucuronide [cytosol]. Glucuronate transport in via proton symport pitavastatin-glucuronide, periplasmatic, no gene assigned.
- pitavastatin [cytosol] => pitavastatin [periplasm]. beta-glucuronidase reaction product export pitavastatin, periplasmatic, no gene assigned.
- pitavastatin [extracellular space] <=> pitavastatin [periplasm]. pitavastatin diffusion extracellular to periplasm, no gene assigned.
- pravastatin glucuronide [extracellular space] <=> pravastatin glucuronide [periplasm]. pravastatin glucuronide diffusion extracellular to periplasm, no gene assigned.
- H+ [periplasm] + pravastatin glucuronide [periplasm] => H+ [cytosol] + pravastatin glucuronide [cytosol]. Glucuronate transport in via proton symport pravastatin glucuronide, periplasmatic, no gene assigned.
- pravastatin [cytosol] => pravastatin [periplasm]. beta-glucuronidase reaction product export pravastatin, periplasmatic, no gene assigned.
- pravastatin [extracellular space] <=> pravastatin [periplasm]. pravastatin diffusion extracellular to periplasm, no gene assigned.
- Pyruvate [extracellular space] <=> Pyruvate [periplasm]. pyruvate diffusion extracellular to periplasm, no gene assigned.
- Lactam N-Glucuronide Of R406 [extracellular space] <=> Lactam N-Glucuronide Of R406 [periplasm]. Lactam N-Glucuronide Of R406 diffusion extracellular to periplasm, no gene assigned.
- H+ [periplasm] + Lactam N-Glucuronide Of R406 [periplasm] => H+ [cytosol] + Lactam N-Glucuronide Of R406 [cytosol]. Glucuronate transport in via proton symport Lactam N-Glucuronide Of R406, periplasmatic, no gene assigned.
- R406 [cytosol] => R406 [periplasm]. beta-glucuronidase reaction product export R406, periplasmatic, no gene assigned.
- R406 [extracellular space] <=> R406 [periplasm]. R406 diffusion extracellular to periplasm, no gene assigned.
- Glucuronide R529 [extracellular space] <=> Glucuronide R529 [periplasm]. Glucuronide R529 diffusion extracellular to periplasm, no gene assigned.
- H+ [periplasm] + Glucuronide R529 [periplasm] => H+ [cytosol] + Glucuronide R529 [cytosol]. Glucuronate transport in via proton symport Glucuronide R529, periplasmatic, no gene assigned.
- R529 [cytosol] => R529 [periplasm]. beta-glucuronidase reaction product export R529, periplasmatic, no gene assigned.
- R529 [extracellular space] <=> R529 [periplasm]. R529 diffusion extracellular to periplasm, no gene assigned.
- regorafenib-N-ß-glucuronide [extracellular space] <=> regorafenib-N-ß-glucuronide [periplasm]. regorafenib-N-?î?Ö-glucuronide diffusion extracellular to periplasm, no gene assigned.
- H+ [periplasm] + regorafenib-N-ß-glucuronide [periplasm] => H+ [cytosol] + regorafenib-N-ß-glucuronide [cytosol]. Glucuronate transport in via proton symport regorafenib-glucuronide, periplasmatic, no gene assigned.
- Regorafenib [cytosol] => Regorafenib [periplasm]. beta-glucuronidase reaction product export regorafenib, periplasmatic, no gene assigned.
- Regorafenib [extracellular space] <=> Regorafenib [periplasm]. Regorafenib diffusion extracellular to periplasm, no gene assigned.
- Repaglinide Acyl-Beta-D-Glucuronide [extracellular space] <=> Repaglinide Acyl-Beta-D-Glucuronide [periplasm]. Repaglinide Acyl-Beta-D-Glucuronide diffusion extracellular to periplasm, no gene assigned.
- H+ [periplasm] + Repaglinide Acyl-Beta-D-Glucuronide [periplasm] => H+ [cytosol] + Repaglinide Acyl-Beta-D-Glucuronide [cytosol]. Glucuronate transport in via proton symport Repaglinide Acyl-Beta-D-Glucuronide, periplasmatic, no gene assigned.
- Repaglinide [cytosol] => Repaglinide [periplasm]. beta-glucuronidase reaction product export Repaglinide, periplasmatic, no gene assigned.
- Repaglinide [extracellular space] <=> Repaglinide [periplasm]. Repaglinide diffusion extracellular to periplasm, no gene assigned.
- D-ribose [extracellular space] <=> D-ribose [periplasm]. D-ribose diffusion extracellular to periplasm, no gene assigned.
- ATP [cytosol] + H2O [cytosol] + D-ribose [periplasm] => ADP [cytosol] + H+ [cytosol] + phosphate [cytosol] + D-ribose [cytosol]. D-ribose transport via ABC system, periplasmatic (EC 3.6.3.17), no gene assigned.
- ATP [cytosol] + H2O [cytosol] + D-ribose [cytosol] => ADP [cytosol] + H+ [cytosol] + phosphate [cytosol] + D-ribose [periplasm]. D-ribose transport out via ABC system, periplasmatic, no gene assigned.
- L-Rhamnose [extracellular space] <=> L-Rhamnose [periplasm]. L-Rhamnose diffusion extracellular to periplasm, no gene assigned.
- H+ [periplasm] + L-Rhamnose [periplasm] <=> H+ [cytosol] + L-Rhamnose [cytosol]. L-rhamnose transport via proton symport, periplasmatic, no gene assigned.
- SKF 104557 Carbamyl Glucuronide [extracellular space] <=> SKF 104557 Carbamyl Glucuronide [periplasm]. SKF 104557 Carbamyl Glucuronide diffusion extracellular to periplasm, no gene assigned.
- H+ [periplasm] + SKF 104557 Carbamyl Glucuronide [periplasm] => H+ [cytosol] + SKF 104557 Carbamyl Glucuronide [cytosol]. Glucuronate transport in via proton symport SKF 104557 Carbamyl Glucuronide, periplasmatic, no gene assigned.
- SKF 104557 (N-Despropyl Ropinirole) [cytosol] => SKF 104557 (N-Despropyl Ropinirole) [periplasm]. beta-glucuronidase reaction product export SKF 104557  (N-Despropyl Ropinirole), periplasmatic, no gene assigned.
- SKF 104557 (N-Despropyl Ropinirole) [extracellular space] <=> SKF 104557 (N-Despropyl Ropinirole) [periplasm]. SKF 104557  (N-Despropyl Ropinirole) diffusion extracellular to periplasm, no gene assigned.
- SKF 96990 Glucuronide [extracellular space] <=> SKF 96990 Glucuronide [periplasm]. SKF 96990 Glucuronide diffusion extracellular to periplasm, no gene assigned.
- H+ [periplasm] + SKF 96990 Glucuronide [periplasm] => H+ [cytosol] + SKF 96990 Glucuronide [cytosol]. Glucuronate transport in via proton symport SKF 96990 Glucuronide, periplasmatic, no gene assigned.
- SKF 96990 [cytosol] => SKF 96990 [periplasm]. beta-glucuronidase reaction product export SKF 96990, periplasmatic, no gene assigned.
- SKF 96990 [extracellular space] <=> SKF 96990 [periplasm]. SKF 96990 diffusion extracellular to periplasm, no gene assigned.
- SKF 89124 Glucuronide [extracellular space] <=> SKF 89124 Glucuronide [periplasm]. SKF 89124 Glucuronide diffusion extracellular to periplasm, no gene assigned.
- H+ [periplasm] + SKF 89124 Glucuronide [periplasm] => H+ [cytosol] + SKF 89124 Glucuronide [cytosol]. Glucuronate transport in via proton symport SKF 89124 Glucuronide, periplasmatic, no gene assigned.
- Hydroxy Ropinirole [cytosol] => Hydroxy Ropinirole [periplasm]. beta-glucuronidase reaction product export Hydroxy Ropinirole, periplasmatic, no gene assigned.
- Hydroxy Ropinirole [extracellular space] <=> Hydroxy Ropinirole [periplasm]. Hydroxy Ropinirole diffusion extracellular to periplasm, no gene assigned.
- rosuvastatin-glucuronide [extracellular space] <=> rosuvastatin-glucuronide [periplasm]. rosuvastatin-glucuronide diffusion extracellular to periplasm, no gene assigned.
- H+ [periplasm] + rosuvastatin-glucuronide [periplasm] => H+ [cytosol] + rosuvastatin-glucuronide [cytosol]. Glucuronate transport in via proton symport rosuvastatin-glucuronide, periplasmatic, no gene assigned.
- rosuvastatin [cytosol] => rosuvastatin [periplasm]. beta-glucuronidase reaction product export rosuvastatin, periplasmatic, no gene assigned.
- rosuvastatin [extracellular space] <=> rosuvastatin [periplasm]. rosuvastatin diffusion extracellular to periplasm, no gene assigned.
- R-6-Hydroxywarfarin Glucuronate [extracellular space] <=> R-6-Hydroxywarfarin Glucuronate [periplasm]. R-6-Hydroxywarfarin Glucuronate diffusion extracellular to periplasm, no gene assigned.
- R-6-Hydroxywarfarin Glucuronate [periplasm] + H+ [periplasm] => R-6-Hydroxywarfarin Glucuronate [cytosol] + H+ [cytosol]. Glucuronate transport in via proton symport R-6-Hydroxywarfarin Glucuronate, periplasmatic, no gene assigned.
- R-6-Hydroxywarfarin [cytosol] => R-6-Hydroxywarfarin [periplasm]. beta-glucuronidase reaction product export R-6-Hydroxywarfarin, periplasmatic, no gene assigned.
- R-6-Hydroxywarfarin [extracellular space] <=> R-6-Hydroxywarfarin [periplasm]. R-6-Hydroxywarfarin diffusion extracellular to periplasm, no gene assigned.
- R-7-Hydroxy Warfarin Glucuronate [extracellular space] <=> R-7-Hydroxy Warfarin Glucuronate [periplasm]. R-7-Hydroxy Warfarin Glucuronate diffusion extracellular to periplasm, no gene assigned.
- R-7-Hydroxy Warfarin Glucuronate [periplasm] + H+ [periplasm] => R-7-Hydroxy Warfarin Glucuronate [cytosol] + H+ [cytosol]. Glucuronate transport in via proton symport R-7-Hydroxy Warfarin Glucuronate, periplasmatic, no gene assigned.
- R-7-Hydroxywarfarin [cytosol] => R-7-Hydroxywarfarin [periplasm]. beta-glucuronidase reaction product export R-7-Hydroxywarfarin, periplasmatic, no gene assigned.
- R-7-Hydroxywarfarin [extracellular space] <=> R-7-Hydroxywarfarin [periplasm]. R-7-Hydroxywarfarin diffusion extracellular to periplasm, no gene assigned.
- R-8-Hydroxywarfarin Glucuronate [extracellular space] <=> R-8-Hydroxywarfarin Glucuronate [periplasm]. R-8-Hydroxywarfarin Glucuronate diffusion extracellular to periplasm, no gene assigned.
- R-8-Hydroxywarfarin Glucuronate [periplasm] + H+ [periplasm] => R-8-Hydroxywarfarin Glucuronate [cytosol] + H+ [cytosol]. Glucuronate transport in via proton symport R-8-Hydroxywarfarin Glucuronate, periplasmatic, no gene assigned.
- R-8-Hydroxywarfarin [cytosol] => R-8-Hydroxywarfarin [periplasm]. beta-glucuronidase reaction product export R-8-Hydroxywarfarin, periplasmatic, no gene assigned.
- R-8-Hydroxywarfarin [extracellular space] <=> R-8-Hydroxywarfarin [periplasm]. R-8-Hydroxywarfarin diffusion extracellular to periplasm, no gene assigned.
- Salicin [extracellular space] <=> Salicin [periplasm]. Salicin diffusion extracellular to periplasm, no gene assigned.
- Phosphoenolpyruvate [cytosol] + Salicin [periplasm] => Pyruvate [cytosol] + Salicin 6-phosphate [cytosol]. salicin transport via PEP:Pyr PTS, periplasmatic, no gene assigned.
- D-glucitol [extracellular space] <=> D-glucitol [periplasm]. D-glucitol diffusion extracellular to periplasm, no gene assigned.
- Phosphoenolpyruvate [cytosol] + D-glucitol [periplasm] => Pyruvate [cytosol] + D-Sorbitol 6-phosphate [cytosol]. D sorbitol transport via PEPPyr PTS, periplasmatic, no gene assigned.
- H+ [periplasm] + D-glucitol [periplasm] <=> H+ [cytosol] + D-glucitol [cytosol]. D sorbitol transport in via proton symport, periplasmatic, no gene assigned.
- Sb-611855 (Intermediate Of M3) [cytosol] => Sb-611855 (Intermediate Of M3) [periplasm]. beta-glucuronidase reaction product export Sb-611855 (Intermediate Of M3), periplasmatic, no gene assigned.
- Sb-611855 (Intermediate Of M3) [extracellular space] <=> Sb-611855 (Intermediate Of M3) [periplasm]. Sb-611855 (Intermediate Of M3) diffusion extracellular to periplasm, no gene assigned.
- Sb_Y (Intermediate Of M4) [cytosol] => Sb_Y (Intermediate Of M4) [periplasm]. beta-glucuronidase reaction product export Sb_Y (Intermediate Of M4), periplasmatic, no gene assigned.
- Sb_Y (Intermediate Of M4) [extracellular space] <=> Sb_Y (Intermediate Of M4) [periplasm]. Sb_Y (Intermediate Of M4) diffusion extracellular to periplasm, no gene assigned.
- SCH 488128 [extracellular space] <=> SCH 488128 [periplasm]. SCH 488128 diffusion extracellular to periplasm, no gene assigned.
- H+ [periplasm] + SCH 488128 [periplasm] => H+ [cytosol] + SCH 488128 [cytosol]. Glucuronate transport in via proton symport SCH 488128, periplasmatic, no gene assigned.
- SCH 57871 Glucuronide [extracellular space] <=> SCH 57871 Glucuronide [periplasm]. SCH 57871 Glucuronide diffusion extracellular to periplasm, no gene assigned.